A KEGG organism pathway
Organism: Rickettsia prowazekii Katsinyian (Prokaryotes > Bacteria > Alphaproteobacteria > Rickettsia)
Genes are placed on KEGG's reference pathway by orthology. The organism may not use every step.

Reaction sequence 1
(1) Pyruvate + Thiamin diphosphate => 2-(alpha-Hydroxyethyl)thiamine diphosphate. Pyruvate + Thiamin diphosphate <=> 2-(alpha-Hydroxyethyl)thiamine diphosphate + CO2 (R00014, EC 1.2.4.1). Catalysed by pyruvate dehydrogenase E1 component subunit alpha: M9Y_01275; pyruvate dehydrogenase E1 component subunit beta: M9Y_01280.
(2) 2-(alpha-Hydroxyethyl)thiamine diphosphate + Enzyme N6-(lipoyl)lysine <=> [Dihydrolipoyllysine-residue acetyltransferase] S-acetyldihydrolipoyllysine + Thiamin diphosphate (R03270, EC 1.2.4.1). Catalysed by pyruvate dehydrogenase E1 component subunit alpha: M9Y_01275; pyruvate dehydrogenase E1 component subunit beta: M9Y_01280.
(3) [Dihydrolipoyllysine-residue acetyltransferase] S-acetyldihydrolipoyllysine => Acetyl-CoA + Enzyme N6-(dihydrolipoyl)lysine. Acetyl-CoA + Enzyme N6-(dihydrolipoyl)lysine <=> CoA + [Dihydrolipoyllysine-residue acetyltransferase] S-acetyldihydrolipoyllysine (R02569, EC 2.3.1.12). Catalysed by pyruvate dehydrogenase E2 component (dihydrolipoyllysine-residue acetyltransferase): M9Y_02550.
* Alternative to steps 1-3: Pyruvate => Acetyl-CoA. Pyruvate + CoA + NAD+ <=> Acetyl-CoA + CO2 + NADH + H+ (R00209, EC 1.2.1.104). Catalysed by pyruvate dehydrogenase E1 component subunit alpha: M9Y_01275; pyruvate dehydrogenase E1 component subunit beta: M9Y_01280; dihydrolipoyl dehydrogenase: M9Y_02240, M9Y_03905; pyruvate dehydrogenase E2 component (dihydrolipoyllysine-residue acetyltransferase): M9Y_02550.
(4) Enzyme N6-(dihydrolipoyl)lysine <=> Enzyme N6-(lipoyl)lysine. Enzyme N6-(dihydrolipoyl)lysine + NAD+ <=> Enzyme N6-(lipoyl)lysine + NADH + H+ (R07618, EC 1.8.1.4). Catalysed by dihydrolipoyl dehydrogenase: M9Y_02240, M9Y_03905.

Reaction sequence 2
(1) Octanoyl-[acp] => [Lipoyl-carrier protein E2]-N6-octanoyl-L-lysine. Octanoyl-[acp] + Lipoyl-carrier protein E2 <=> [Lipoyl-carrier protein E2]-N6-octanoyl-L-lysine + Acyl-carrier protein (R12427, EC 2.3.1.181). Catalysed by lipoyl(octanoyl) transferase: M9Y_04250.
(2) [Lipoyl-carrier protein E2]-N6-octanoyl-L-lysine => Enzyme N6-(dihydrolipoyl)lysine. [Lipoyl-carrier protein E2]-N6-octanoyl-L-lysine + [Fe-S] cluster scaffold protein carrying a [4Fe-4S]2+ cluster + 2 S-Adenosyl-L-methionine + 2 Reduced [2Fe-2S] ferredoxin + 8 H+ <=> Enzyme N6-(dihydrolipoyl)lysine + [Fe-S] cluster scaffold protein + 2 Hydrogen sulfide + 4 Fe2+ + 2 L-Methionine + 2 5'-Deoxyadenosine + 2 Oxidized [2Fe-2S] ferredoxin (R12423, EC 2.8.1.8). Catalysed by lipoyl synthase: M9Y_03595.
(3) From the substrate of step 1: Octanoyl-[acp] => [Glycine cleavage system H]-N6-octanoyl-L-lysine. Octanoyl-[acp] + Glycine cleavage system H <=> [Glycine cleavage system H]-N6-octanoyl-L-lysine + Acyl-carrier protein (R12428, EC 2.3.1.181). Catalysed by lipoyl(octanoyl) transferase: M9Y_04250.
(4) [Glycine cleavage system H]-N6-octanoyl-L-lysine => Dihydrolipoylprotein. [Glycine cleavage system H]-N6-octanoyl-L-lysine + [Fe-S] cluster scaffold protein carrying a [4Fe-4S]2+ cluster + 2 S-Adenosyl-L-methionine + 2 Reduced [2Fe-2S] ferredoxin + 8 H+ <=> Dihydrolipoylprotein + [Fe-S] cluster scaffold protein + 2 Hydrogen sulfide + 4 Fe2+ + 2 L-Methionine + 2 5'-Deoxyadenosine + 2 Oxidized [2Fe-2S] ferredoxin (R12424, EC 2.8.1.8). Catalysed by lipoyl synthase: M9Y_03595.

Further reactions
* Dihydrolipoylprotein <=> Lipoylprotein. Dihydrolipoylprotein + NAD+ <=> Lipoylprotein + NADH + H+ (R03815, EC 1.8.1.4). Catalysed by dihydrolipoyl dehydrogenase: M9Y_02240, M9Y_03905.
* 2-Oxoglutarate + Thiamin diphosphate => 3-Carboxy-1-hydroxypropyl-ThPP. 2-Oxoglutarate + Thiamin diphosphate <=> 3-Carboxy-1-hydroxypropyl-ThPP + CO2 (R00621, EC 1.2.4.2). Catalysed by 2-oxoglutarate dehydrogenase E1 component: sucA (M9Y_00870).
* 3-Carboxy-1-hydroxypropyl-ThPP + Enzyme N6-(lipoyl)lysine <=> [Dihydrolipoyllysine-residue succinyltransferase] S-succinyldihydrolipoyllysine + Thiamin diphosphate (R03316, EC 1.2.4.2). Catalysed by 2-oxoglutarate dehydrogenase E1 component: sucA.
* [Dihydrolipoyllysine-residue succinyltransferase] S-glutaryldihydrolipoyllysine => Enzyme N6-(dihydrolipoyl)lysine + Glutaryl-CoA. Glutaryl-CoA + Enzyme N6-(dihydrolipoyl)lysine <=> CoA + [Dihydrolipoyllysine-residue succinyltransferase] S-glutaryldihydrolipoyllysine (R02571, EC 2.3.1.61). Catalysed by 2-oxoglutarate dehydrogenase E2 component (dihydrolipoamide succinyltransferase): M9Y_00865.
* [Dihydrolipoyllysine-residue succinyltransferase] S-succinyldihydrolipoyllysine => Succinyl-CoA + Enzyme N6-(dihydrolipoyl)lysine. Succinyl-CoA + Enzyme N6-(dihydrolipoyl)lysine <=> CoA + [Dihydrolipoyllysine-residue succinyltransferase] S-succinyldihydrolipoyllysine (R02570, EC 2.3.1.61). Catalysed by 2-oxoglutarate dehydrogenase E2 component (dihydrolipoamide succinyltransferase): M9Y_00865.

This pathway is Lipoic acid metabolism - Rickettsia prowazekii Katsinyian.
KEGG pathway rps00785
Class: Metabolism > Metabolism of cofactors and vitamins

Modules complete in this genome
* Pyruvate oxidation, pyruvate => acetyl-CoA (M00307)
* Lipoic acid biosynthesis, plants and bacteria, octanoyl-ACP => dihydrolipoyl-E2/H (M00881)
